Pathway: Phenylalanine metabolism - Burkholderia humptydooensis 2002721687
KEGG pathway bul00360
Organism: Burkholderia humptydooensis 2002721687 (Prokaryotes > Bacteria > Betaproteobacteria > Burkholderia)
Derived from the reference map by orthology, which does not show that the pathway is active here.
Class: Metabolism > Amino acid metabolism

Trans-cinnamate degradation, trans-cinnamate => acetyl-CoA (module M00545, partly present):
1. trans-Cinnamate => cis-3-(3-Carboxyethenyl)-3,5-cyclohexadiene-1,2-diol. trans-Cinnamate + Oxygen + NADH + H+ <=> cis-3-(3-Carboxyethenyl)-3,5-cyclohexadiene-1,2-diol + NAD+ (R06783, EC 1.14.12.19). Catalysed by 3-phenylpropionate/trans-cinnamate dioxygenase ferredoxin reductase component: BW21_5412; 3-phenylpropionate/trans-cinnamate dioxygenase ferredoxin component: BW21_5400.
2. cis-3-(3-Carboxyethenyl)-3,5-cyclohexadiene-1,2-diol => trans-2,3-Dihydroxycinnamate. Reaction R06785. No gene is listed for this step.
3. From the substrate of step 1: trans-Cinnamate => trans-3-Hydroxycinnamate. Reaction R06781. No gene is listed for this step.
4. trans-3-Hydroxycinnamate => trans-2,3-Dihydroxycinnamate. trans-3-Hydroxycinnamate + Oxygen + NADH + H+ <=> trans-2,3-Dihydroxycinnamate + H2O + NAD+ (R06787, EC 1.14.13.127). Catalysed by 3-(3-hydroxy-phenyl)propionate hydroxylase: BW21_2674, BW21_957.
5. trans-2,3-Dihydroxycinnamate => 2-Hydroxy-6-ketononatrienedioate. Reaction R06788. No gene is listed for this step.
6. 2-Hydroxy-6-ketononatrienedioate => 2-Hydroxy-2,4-pentadienoate. Reaction R06789. No gene is listed for this step.
7. 2-Hydroxy-2,4-pentadienoate => 4-Hydroxy-2-oxopentanoate. 2-Hydroxy-2,4-pentadienoate + H2O <=> 4-Hydroxy-2-oxopentanoate (R02601, EC 4.2.1.80). Catalysed by 2-keto-4-pentenoate hydratase: mhpD (BW21_2673).
8. 4-Hydroxy-2-oxopentanoate => Acetaldehyde. Acetaldehyde + Pyruvate <=> 4-Hydroxy-2-oxopentanoate (R00750, EC 4.1.3.39). Catalysed by 4-hydroxy 2-oxovalerate aldolase: dmpG (BW21_2671), dmpG (BW21_4722).
9. Acetaldehyde <=> Acetyl-CoA. Acetaldehyde + CoA + NAD+ <=> Acetyl-CoA + NADH + H+ (R00228, EC 1.2.1.10). Catalysed by acetaldehyde dehydrogenase: BW21_2672, BW21_4721.

Phenylacetate degradation, phenylaxetate => acetyl-CoA/succinyl-CoA (module M00878, partly present):
1. Phenylacetic acid => Phenylacetyl-CoA. ATP + Phenylacetic acid + CoA <=> AMP + Diphosphate + Phenylacetyl-CoA (R02539, EC 6.2.1.30). Catalysed by phenylacetate-CoA ligase: paaF (BW21_622).
2. Phenylacetyl-CoA => 2-(1,2-Epoxy-1,2-dihydrophenyl)acetyl-CoA. Phenylacetyl-CoA + Oxygen + NADPH + H+ <=> 2-(1,2-Epoxy-1,2-dihydrophenyl)acetyl-CoA + H2O + NADP+ (R09838, EC 1.14.13.149). Catalysed by ring-1,2-phenylacetyl-CoA epoxidase subunit PaaA: BW21_402; ring-1,2-phenylacetyl-CoA epoxidase subunit PaaB: BW21_401; ring-1,2-phenylacetyl-CoA epoxidase subunit PaaC: BW21_400; ring-1,2-phenylacetyl-CoA epoxidase subunit PaaD: paaJ (BW21_399); ring-1,2-phenylacetyl-CoA epoxidase subunit PaaE: BW21_398.
3. 2-(1,2-Epoxy-1,2-dihydrophenyl)acetyl-CoA <=> 2-Oxepin-2(3H)-ylideneacetyl-CoA (R09837, EC 5.3.3.18). Catalysed by 2-(1,2-epoxy-1,2-dihydrophenyl)acetyl-CoA isomerase: paaB (BW21_624).
4. 2-Oxepin-2(3H)-ylideneacetyl-CoA => 3-Oxo-5,6-dehydrosuberyl-CoA semialdehyde. Reaction R09836. No gene is listed for this step.
5. 3-Oxo-5,6-dehydrosuberyl-CoA semialdehyde => 3-Oxo-5,6-dehydrosuberyl-CoA. Reaction R09820. No gene is listed for this step.
6. 3-Oxo-5,6-dehydrosuberyl-CoA => 5-Carboxy-2-pentenoyl-CoA. 3-Oxo-5,6-dehydrosuberyl-CoA + CoA <=> 5-Carboxy-2-pentenoyl-CoA + Acetyl-CoA (R09839, EC 2.3.1.223). Catalysed by 2-(1,2-epoxy-1,2-dihydrophenyl)acetyl-CoA isomerase: paaB.
7. 5-Carboxy-2-pentenoyl-CoA => (3S)-3-Hydroxyadipyl-CoA. 5-Carboxy-2-pentenoyl-CoA + H2O <=> (3S)-3-Hydroxyadipyl-CoA (R06942, EC 4.2.1.17). Catalysed by enoyl-CoA hydratase: BW21_627.
8. (3S)-3-Hydroxyadipyl-CoA => 3-Oxoadipyl-CoA. Reaction R06941. No gene is listed for this step.
9. 3-Oxoadipyl-CoA => Succinyl-CoA. Reaction R00829. No gene is listed for this step.

Further reactions:
* 3-(3-Hydroxyphenyl)propanoic acid => 3-(2,3-Dihydroxyphenyl)propanoate. 3-(3-Hydroxyphenyl)propanoic acid + Oxygen + NADH + H+ <=> 3-(2,3-Dihydroxyphenyl)propanoate + H2O + NAD+ (R06786, EC 1.14.13.127). Catalysed by 3-(3-hydroxy-phenyl)propionate hydroxylase: BW21_2674, BW21_957.
* Phenylpropanoate => cis-3-(Carboxy-ethyl)-3,5-cyclo-hexadiene-1,2-diol. Phenylpropanoate + Oxygen + NADH + H+ <=> cis-3-(Carboxy-ethyl)-3,5-cyclo-hexadiene-1,2-diol + NAD+ (R06782, EC 1.14.12.19). Catalysed by 3-phenylpropionate/trans-cinnamate dioxygenase ferredoxin reductase component: BW21_5412; 3-phenylpropionate/trans-cinnamate dioxygenase ferredoxin component: BW21_5400.
* Phenylacetyl-CoA => Phenylacetic acid. Phenylacetyl-CoA + H2O <=> Phenylacetic acid + CoA (R09840, EC 3.1.2.-). Catalysed by acyl-CoA thioesterase: paaD (BW21_623).
* Phenylpyruvate <=> L-Phenylalanine. L-Phenylalanine + 2-Oxoglutarate <=> Phenylpyruvate + L-Glutamate (R00694, EC 2.6.1.57, 2.6.1.9). Catalysed by histidinol-phosphate aminotransferase: hisC (BW21_3379), hisC (BW21_509), hisC (BW21_6324); aromatic-amino-acid transaminase: BW21_3900, BW21_5306.
* D-Phenylalanine => Phenylpyruvate. D-Phenylalanine + H2O + Quinone <=> Phenylpyruvate + Ammonia + Hydroquinone (R01374, EC 1.4.5.1). Catalysed by D-amino-acid dehydrogenase: BW21_1258, BW21_4160, BW21_489.
* Phenylpyruvate => 2-Hydroxyphenylacetate. Phenylpyruvate + Oxygen <=> 2-Hydroxyphenylacetate + CO2 (R01372, EC 1.13.11.27). Catalysed by 4-hydroxyphenylpyruvate dioxygenase: hppD (BW21_393), BW21_5676.
* Phenylacetaldehyde <=> Phenylacetic acid. Phenylacetaldehyde + NAD+ + H2O <=> Phenylacetic acid + NADH + H+ (R02536, EC 1.2.1.39). Catalysed by phenylacetaldehyde dehydrogenase: BW21_148, BW21_5374.
* D-Phenylalanine <=> Phenylpyruvate. D-Phenylalanine + 2-Oxoglutarate <=> Phenylpyruvate + D-Glutamate (R01582, EC 2.6.1.21). Catalysed by D-alanine transaminase: BW21_3475.
* L-Phenylalanine <=> Phenylpyruvate. L-Phenylalanine + H2O + NAD+ <=> Phenylpyruvate + Ammonia + NADH + H+ (R00688, EC 1.4.1.20). Catalysed by phenylalanine dehydrogenase: BW21_4864.
* 2-Phenylacetamide => Phenylacetic acid. 2-Phenylacetamide + H2O <=> Phenylacetic acid + Ammonia (R02540, EC 3.5.1.4). Catalysed by amidase: BW21_2793, BW21_352, BW21_3677, BW21_5417, BW21_5423.
* L-Phenylalanine => 2-Phenylacetamide. L-Phenylalanine + Oxygen <=> 2-Phenylacetamide + CO2 (R00698, EC 1.11.1.21). Catalysed by catalase-peroxidase: katG (BW21_838).
* L-Phenylalanine => L-Tyrosine. Tetrahydrobiopterin + L-Phenylalanine + Oxygen <=> Dihydrobiopterin + L-Tyrosine + H2O (R01795, EC 1.14.16.1). Catalysed by phenylalanine-4-hydroxylase: phhA (BW21_207).
